alpha-Linolenic acid metabolism in Ligilactobacillus salivarius
Subsystem of Lactobacillus salivarius strain KLW007 (Tjmoutinho/Lactobacillus), a genome-scale metabolic model of Ligilactobacillus salivarius. It holds 3 reactions and 1 gene.
The model file names no subsystems; reactions are grouped by the subsystem or pathway that their identifiers have in BiGG, VMH, KEGG or MetaCyc, so a group may be only a fragment of its pathway.

reaction | equation | compartment | EC | gene rule | PMID
rxn07680 | NAD + 3-Hydroxy-OPC8-CoA <=> NADH + H+ + 3-Oxo-OPC8-CoA | cytosol | 1.1.1.211, 1.1.1.35 | 1624__SBML_DOTaSBML_DOT__peg_._187 | -
rxn07688 | NAD + 3-Hydroxy-OPC4-CoA <=> NADH + H+ + 3-Oxo-OPC4-CoA | cytosol | 1.1.1.211, 1.1.1.35 | 1624__SBML_DOTaSBML_DOT__peg_._187 | -
rxn07684 | NAD + 3-Hydroxy-OPC6-CoA <=> NADH + H+ + 3-Oxo-OPC6-CoA | cytosol | 1.1.1.211, 1.1.1.35 | 1624__SBML_DOTaSBML_DOT__peg_._187 | -